KBase model GCF_000007925.1: Purine metabolism
Organism: Prochlorococcus marinus subsp. marinus str. CCMP1375
32 reactions and 22 genes.
The model file names no subsystems; reactions are grouped by the subsystem or pathway that their identifiers have in BiGG, VMH, KEGG or MetaCyc, so a group may be only a fragment of its pathway.

reaction | equation | compartment | EC | gene rule | PMID
rxn00242_c0: guanosine-3',5'-bis(diphosphate) 3'-diphosphohydrolase | H2O + Guanosine 3',5'-bis(diphosphate) → PPi + GDP | cytosol | 3.1.7.2 | Pro_0217 | -
rxn00097_c0: ATP:AMP phosphotransferase | ATP + AMP + H+ ⇌ 2 ADP | cytosol | 2.7.4.3 | Pro_1693 | -
rxn02938_c0: 1-(5-Phospho-D-ribosyl)-5-amino-4-imidazolecarboxylate carboxy-lyase | H+ + 5'-Phosphoribosyl-4-carboxy-5-aminoimidazole → CO2 + AIR | cytosol | 4.1.1.21 | (Pro_1008 and Pro_0191) or Pro_1008 or Pro_0191 | -
rxn02937_c0: 2-(Formamido)-N1-(5-phosphoribosyl)acetamidine cyclo-ligase (ADP-forming) | ATP + 5'-Phosphoribosylformylglycinamidine ⇌ ADP + Phosphate + H+ + AIR | cytosol | 6.3.3.1 | Pro_1745 | -
rxn04457_c0: rxn04457 | 5-Hydroxy-2-oxo-4-ureido-2,5-dihydro-1H-imidazole-5-carboxylate → CO2 + (R)-Allantoin | cytosol | - | - | -
rxn00139_c0: AMP:diphosphate phospho-D-ribosyltransferase | PRPP + Adenine → PPi + AMP + H+ | cytosol | 2.4.2.7, 2.4.2.8 | Pro_1445 | -
rxn00790_c0: 5-phosphoribosylamine:diphosphate phospho-alpha-D-ribosyltransferase (glutamate-amidating) | H2O + L-Glutamine + PRPP → PPi + L-Glutamate + H+ + 5-Phosphoribosylamine | cytosol | 2.4.2.14 | Pro_0004 | -
rxn02895_c0: 5-Phospho-D-ribosylamine:glycine ligase (ADP-forming) | ATP + Glycine + 5-Phosphoribosylamine → ADP + Phosphate + H+ + GAR | cytosol | 6.3.4.13 | Pro_1421 | -
rxn03004_c0: 10-Formyltetrahydrofolate:5'-phosphoribosylglycinamide formyltransferase | 10-Formyltetrahydrofolate + GAR ⇌ H+ + Tetrahydrofolate + N-Formyl-GAR | cytosol | 2.1.2.2 | Pro_0945 | -
rxn03137_c0: 10-Formyltetrahydrofolate:5'-phosphoribosyl-5-amino-4-imidazolecarboxamide formyltransferase | 10-Formyltetrahydrofolate + AICAR ⇌ Tetrahydrofolate + FAICAR | cytosol | 2.1.2.3 | Pro_0298 | -
rxn00832_c0: IMP 1,2-hydrolase (decyclizing) | H2O + IMP ⇌ FAICAR | cytosol | 2.1.2.3, 3.5.4.10 | Pro_0298 | -
rxn03084_c0: 5'-Phosphoribosylformylglycinamide:L-glutamine amido-ligase (ADP-forming) | H2O + ATP + L-Glutamine + N-Formyl-GAR → ADP + Phosphate + L-Glutamate + H+ + 5'-Phosphoribosylformylglycinamidine | cytosol | 6.3.5.3 | Pro_0853 and Pro_0854 and Pro_0003 | -
rxn00237_c0: ATP:GDP phosphotransferase | ATP + GDP ⇌ ADP + GTP | cytosol | 2.7.4.6 | Pro_0050 | -
rxn00838_c0: IMP:L-aspartate ligase (GDP-forming) | GTP + L-Aspartate + IMP → Phosphate + GDP + 2 H+ + Adenylosuccinate | cytosol | 6.3.4.4 | Pro_0506 | -
rxn00800_c0: N6-(1,2-dicarboxyethyl)AMP AMP-lyase (fumarate-forming) | Adenylosuccinate ⇌ AMP + Fumarate | cytosol | 4.3.2.2 | Pro_1619 | -
rxn03136_c0: 1-(5'-Phosphoribosyl)-5-amino-4-(N-succinocarboxamide)-imidazole AMP-lyase | SAICAR ⇌ H+ + Fumarate + AICAR | cytosol | 4.3.2.2 | Pro_1619 | -
rxn01509_c0: ATP:(d)GMP phosphotransferase | ATP + H+ + dGMP ⇌ ADP + dGDP | cytosol | 2.7.4.12, 2.7.4.8 | Pro_0465 | -
rxn01353_c0: ATP:dGDP phosphotransferase | ATP + dGDP ⇌ ADP + dGTP | cytosol | 2.7.4.6 | Pro_0050 | -
rxn03147_c0: 1-(5-Phosphoribosyl)-5-amino-4-carboxyimidazole:L-aspartate ligase (ADP-forming) | ATP + L-Aspartate + 5'-Phosphoribosyl-4-carboxy-5-aminoimidazole → ADP + Phosphate + H+ + SAICAR | cytosol | 6.3.2.6 | Pro_1420 | -
rxn00515_c0: ATP:IDP phosphotransferase | ATP + IDP ⇌ ADP + ITP | cytosol | 2.7.4.6 | Pro_0050 | -
rxn00775_c0: ADPribose ribophosphohydrolase | H2O + ADPribose → AMP + 2 H+ + ribose-5-phosphate | cytosol | 3.6.1.-, 3.6.1.13, 3.6.1.21 | Pro_0317 | -
rxn00379_c0: ATP:sulfate adenylyltransferase | ATP + Sulfate ⇌ PPi + APS | cytosol | 2.7.7.4 | Pro_0256 | -
rxn00361_c0: ATP:adenylylsulfate 3'-phosphotransferase | ATP + APS ⇌ ADP + 3-phosphoadenylylsulfate + H+ | cytosol | 2.7.1.25 | Pro_0190 | -
rxn00303_c0: ATP:GTP 3'-diphosphotransferase | ATP + GTP ⇌ AMP + 2 H+ + Guanosine 5'-triphosphate,3'-diphosphate | cytosol | 2.7.6.5 | Pro_0217 | -
rxn01127_c0: ATP:dAMP phosphotransferase | ATP + H+ + dAMP ⇌ ADP + dADP | cytosol | 2.7.4.11, 2.7.4.3 | Pro_1693 | -
rxn00839_c0: ATP:dADP phosphotransferase | ATP + dADP ⇌ ADP + dATP | cytosol | 2.7.4.6 | Pro_0050 | -
rxn00834_c0: IMP:NAD+ oxidoreductase | H2O + NAD + IMP ⇌ NADH + H+ + XMP | cytosol | 1.1.1.205 | Pro_1138 | -
rxn00917_c0: Xanthosine-5'-phosphate:L-glutamine amido-ligase (AMP-forming) | H2O + ATP + L-Glutamine + XMP → PPi + AMP + L-Glutamate + 3 H+ + GMP | cytosol | 6.3.5.2 | - | -
rxn00239_c0: ATP:GMP phosphotransferase | ATP + H+ + GMP ⇌ ADP + GDP | cytosol | 2.7.4.8 | Pro_0465 | -
rxn05234_c0: 2'-Deoxyguanosine 5'-triphosphate:oxydized-thioredoxin 2'-oxidoreductase | GTP + trdrd → H2O + dGTP + trdox | cytosol | 1.17.4.2 | - | -
rxn00134_c0: ATP:adenosine 5'-phosphotransferase | ATP + Adenosine → ADP + AMP + H+ | cytosol | 2.7.1.20, 2.7.1.74 | - | -
rxn05232_c0: 2'-Deoxyadenosine 5'-triphosphate:oxydized-thioredoxin 2'-oxidoreductase | ATP + trdrd → H2O + dATP + trdox | cytosol | 1.17.4.2 | - | -